One subsystem of C_beijerinckii_13821 (DriesClose/Validation-PaRMMoSaHN), a genome-scale metabolic model of an organism or community that the file does not name: 8 reactions and 3 genes.

1. 3alpha-Hydroxy-5beta-cholanate:NAD+ oxidoreductase, EC 1.1.1.52
   NAD + Lithocholate <-> H+ + NADH + 3-Oxo-5beta-cholanate  (cytosol)
   Genes: EGBHEG_18890

2. 3beta-hydroxycholanate 3-dehydrogenase (NAD+) forming isoLCA, EC 1.1.1.391
   NAD + Isolithocholate <-> H+ + NADH + 3-Oxo-5beta-cholanate  (cytosol)
   Genes: EGBHEG_03160 or EGBHEG_12445 or EGBHEG_18890

3. 3,7,12-trioxo-5beta-cholanate dehydrogenase, EC 1.1.1.52
   NAD + Cholate <-> H+ + NADH + (5beta,7alpha,12alpha)-7,12-dihydroxy-3-oxocholan-24-oate  (cytosol)
   Genes: EGBHEG_18890

4. 3beta-hydroxysteroid dehydrogenase, EC 1.1.1.391
   H+ + NADH + (5beta,7alpha,12alpha)-7,12-dihydroxy-3-oxocholan-24-oate <-> NAD + (3beta,5beta,7alpha,12alpha)-3,7,12-trihydroxycholan-24-oate  (cytosol)
   Genes: EGBHEG_03160 or EGBHEG_12445 or EGBHEG_18890

5. 3beta-hydroxycholanate 3-dehydrogenase (NAD+) forming isoDCA, EC 1.1.1.391
   NAD + 3beta,12alpha-dihydroxy-5beta-cholan-24-oate <-> H+ + NADH + (5beta,12alpha)-12-hydroxy-3-oxocholan-24-oate  (cytosol)
   Genes: EGBHEG_03160 or EGBHEG_12445 or EGBHEG_18890

6. 3alpha-hydroxycholanate dehydrogenase (NAD+) utilizing DCA, EC 1.1.1.52
   NAD + Deoxycholate <-> H+ + NADH + (5beta,12alpha)-12-hydroxy-3-oxocholan-24-oate  (cytosol)
   Genes: EGBHEG_18890

7. 3-alpha hydroxysteroid dehydrogenase, NAD+ dependent, EC 1.1.1.52
   NAD [cytosol] + Cholate [extracellular space] <-> H+ [cytosol] + NADH [cytosol] + (5beta,7alpha,12alpha)-7,12-dihydroxy-3-oxocholan-24-oate [extracellular space]
   Genes: EGBHEG_18890

8. 3-beta hydroxysteroid dehydrogenase, NAD+ dependent, EC 1.1.1.391
   H+ [cytosol] + NADH [cytosol] + (5beta,7alpha,12alpha)-7,12-dihydroxy-3-oxocholan-24-oate [extracellular space] <-> NAD [cytosol] + (3beta,5beta,7alpha,12alpha)-3,7,12-trihydroxycholan-24-oate [extracellular space]
   Genes: EGBHEG_03160 or EGBHEG_12445 or EGBHEG_18890

Subsystem: bile acids 3-O-epimerization